Pathway: RNA degradation - Zymomonas mobilis subsp. mobilis NRRL B-12526
KEGG pathway zmr03018
Organism: Zymomonas mobilis subsp. mobilis NRRL B-12526 (Prokaryotes > Bacteria > Alphaproteobacteria > Zymomonas)
Projected from a reference pathway through KEGG orthologs, so not all of it need apply to this organism.
Class: Genetic Information Processing > Folding, sorting and degradation

[Genes]
  rppH (A254_01597): RNA pyrophosphohydrolase [K08311; EC 3.6.1.-]
  rne (A254_01044): Ribonuclease E [K08300; EC 3.1.26.12]
  eno (A254_01549): Enolase [K01689; EC 4.2.1.11]
  pnp (A254_00721): Polyribonucleotide nucleotidyltransferase [K00962; EC 2.7.7.8]
  A254_01711: ATP-dependent RNA helicase DbpA [K11927; EC 5.6.2.7]
  rnr (A254_00230): Ribonuclease R [K12573; EC 3.1.13.1]
  rho (A254_01208): Transcription termination factor Rho [K03628]
  rnjA (A254_01304): Ribonuclease J 1 [K12574; EC 3.1.-.-]
  dnaK (A254_00625): Heat shock protein 70 [K04043]
  groL (A254_01241): 60 kDa chaperonin (GroEL protein) [K04077; EC 5.6.1.7]
  hfq (A254_00914): Protein hfq [K03666]
  ppk (A254_00577): Polyphosphate kinase [K00937; EC 2.7.4.1]
  pcnB (A254_00268): Poly(A) polymerase precursor [K00970; EC 2.7.7.19]
